AGORA2 Klebsiella pneumoniae UHKPC22: Nucleotide interconversion
Organism: Klebsiella pneumoniae UHKPC22
84 reactions and 72 genes.
Reactions are grouped by the subsystem they have in other AGORA2 strains.

1. 2,3-Cyclic UMP 3-nucleotidohydrolase, EC 3.1.4.16
   2,3-cyclic UMP(1-) + H2O -> 3-UMP(2-) + H+  (cytoplasm)
   Genes: HK38_RS12065 or WP_002886704.1
   MetaNetX MNXR34

2. 2,3-Cyclic CMP 3-nucleotidohydrolase, EC 3.1.4.16
   2,3-Cyclic CMP + H2O -> 3-cmp + H+  (cytoplasm)
   Genes: WP_002886704.1 or HK38_RS12065
   MetaNetX MNXR35

3. 2,3-Cyclic AMP 3-nucleotidohydrolase, EC 3.1.4.16
   2,3-Cyclic AMP + H2O -> 3-AMP(2-) + H+  (cytoplasm)
   Genes: WP_002886704.1 or HK38_RS12065
   MetaNetX MNXR36

4. 2,3-Cyclic GMP 3-nucleotidohydrolase, EC 3.1.4.16
   2,3-Cyclic GMP + H2O -> 3-GMP + H+  (cytoplasm)
   Genes: WP_002886704.1 or HK38_RS12065
   MetaNetX MNXR37

5. Adenylate Kinase, EC 2.7.4.3
   AMP + ATP <-> 2 ADP  (cytoplasm)
   Genes: 1284820.3.4726_17.peg
   Rhea 12976; KEGG R00127; MetaNetX MNXR95450

6. adenylate kinase (Inorganic triphosphate), EC 2.7.4.3
   AMP + triphosphate(5-) <-> ADP + Diphosphate  (cytoplasm)
   Genes: WP_004151218.1 or HK38_RS03865 or WP_002892184.1
   MetaNetX MNXR480

7. Adentylate Kinase (GTP), EC 2.7.4.10, 2.7.4.4
   AMP + GTP <-> ADP + GDP  (cytoplasm)
   Genes: 1284820.3.4726_17.peg
   MetaNetX MNXR95452

8. Adenylate Cyclase, EC 4.6.1.1
   ATP -> 3,5-cyclic AMP(1-) + Diphosphate  (cytoplasm)
   Genes: HK38_RS15140 or WP_002883383.1 or HK38_RS21470 or WP_002883383.1 or HK38_RS15140 or HK38_RS21470
   Rhea 15392; KEGG R00089; MetaNetX MNXR95444

9. 3, 5-Cyclic-Nucleotide Phosphodiesterase, EC 3.1.4.17, 3.1.4.53
   3,5-cyclic AMP(1-) + H2O -> AMP + H+  (cytoplasm)
   Genes: HK38_RS15210 or HK38_RS12445
   Rhea 25280; KEGG R00191; MetaNetX MNXR95886

10. ADPribose Diphosphatase, EC 3.6.1.13
   ADPribose + H2O -> AMP + 2 H+ + alpha-D-Ribose 5-phosphate  (cytoplasm)
   Genes: HK38_RS15200 or WP_002922970.1
   MetaNetX MNXR95480

11. AMP nucleosidase, EC 3.2.2.4
   AMP + H2O -> Adenine + alpha-D-Ribose 5-phosphate  (cytoplasm)
   Genes: WP_004148975.1 or HK38_RS14535
   MetaNetX MNXR68363

12. adenine deaminase, EC 3.5.4.2
   Adenine + H2O + H+ -> Hypoxanthine + Ammonium  (cytoplasm)
   Genes: WP_002912741.1 or HK38_RS14100
   Rhea 23691; KEGG R01244; MetaNetX MNXR95443

13. Purine-Nucleoside Phosphorylase (Adenosine), EC 2.4.2.1
   Adenosine + phosphate <-> Adenine + alpha-D-Ribose 1-phosphate  (cytoplasm)
   Genes: HK38_RS24940 or WP_002887789.1
   Rhea 27645; KEGG R01561; MetaNetX MNXR103343

14. Purine-Nucleoside Phosphorylase (Xanthosine), EC 2.4.2.-, 2.4.2.1
   phosphate + xanthosine <-> alpha-D-Ribose 1-phosphate + Xanthine  (cytoplasm)
   Genes: HK38_RS24940 or WP_002887789.1
   Rhea 27641; KEGG R02297; MetaNetX MNXR103349

15. Ap4A hydrolase, EC 3.6.1.41
   P(1),P(4)-bis(5-adenosyl) tetraphosphate(4-) + H2O -> 2 ADP + 2 H+  (cytoplasm)
   Genes: HK38_RS25265
   MetaNetX MNXR734

16. 3, 5-Bisphosphate Nucleotidase, EC 3.1.3.7, 3.1.3.97
   H2O + adenosine 3,5-bismonophosphate(4-) -> AMP + phosphate  (cytoplasm)
   Genes: HK38_RS12070
   Rhea 10043; KEGG R00188; MetaNetX MNXR96321

17. 3,5-Cyclic-nucleotide 5-nucleotidohydrolase
   3,5-Cyclic nucleotide + H2O <-> Nucleoside 5-phosphate  (cytoplasm)
   Genes: HK38_RS15210 or HK38_RS12445

18. ATPcytidine 5-Phosphotransferase, EC 2.7.1.213, 2.7.1.48
   ATP + Cytidine -> ADP + CMP + H+  (cytoplasm)
   Genes: HK38_RS14280 or WP_002912442.1 or HK38_RS19660 or WP_004151082.1
   Rhea 24677; KEGG R00513; MetaNetX MNXR97041

19. cytidine kinase (GTP), EC 2.7.1.213, 2.7.1.48
   Cytidine + GTP -> CMP + GDP + H+  (cytoplasm)
   Genes: HK38_RS14280 or WP_002912442.1 or WP_004151082.1 or HK38_RS19660
   Rhea 28165; KEGG R00517; MetaNetX MNXR97042

20. Cytidylate Kinase (CMP), EC 2.7.4.14, 2.7.4.25
   ATP + CMP <-> ADP + CDP  (cytoplasm)
   Genes: HK38_RS11680 or WP_002898160.1
   Rhea 11603; KEGG R00512; MetaNetX MNXR97047

21. adenylate kinase (CTP)
   AMP + CTP <-> ADP + CDP  (cytoplasm)
   Genes: 1284820.3.4726_17.peg

22. Nucleoside-Diphosphate Kinase (ATP:CDP), EC 2.7.4.6
   ATP + CDP <-> ADP + CTP  (cytoplasm)
   Genes: HK38_RS22605 or WP_004144312.1
   Rhea 25240; KEGG R00570; MetaNetX MNXR101936

23. dCTP deaminase, EC 3.5.4.13
   CTP + H2O + H+ -> Ammonium + UTP  (cytoplasm)
   Genes: WP_004151145.1 or HK38_RS14285
   MetaNetX MNXR82167

24. CTP Synthase (NH3), EC 6.3.4.2
   ATP + Ammonium + UTP -> ADP + CTP + 2 H+ + phosphate  (cytoplasm)
   Genes: HK38_RS07180 or HK38_RS05930 or WP_004144895.1 or HK38_RS03295
   Rhea 16600; KEGG R00571; MetaNetX MNXR96944

25. ribonucleoside-triphosphate reductase (CTP), EC 1.17.4.2
   CTP + Reduced thioredoxin -> dCTP + H2O + Oxidized thioredoxin  (cytoplasm)
   Genes: HK38_RS23835
   KEGG R02022; MetaNetX MNXR104076

26. adenylate kinase (dCTP)
   AMP + dCTP <-> ADP + dCDP  (cytoplasm)
   Genes: 1284820.3.4726_17.peg

27. Cytidylate Kinase (dCMP), EC 2.7.4.13, 2.7.4.14, 2.7.4.25
   ATP + dCMP <-> ADP + dCDP  (cytoplasm)
   Genes: HK38_RS11680 or WP_002898160.1
   Rhea 25097; KEGG R01665; MetaNetX MNXR97053

28. Nucleoside-Diphosphate Kinase (ATP:dCDP), EC 2.7.4.6
   ATP + dCDP <-> ADP + dCTP  (cytoplasm)
   Genes: HK38_RS22605 or WP_004144312.1
   Rhea 27681; KEGG R02326; MetaNetX MNXR101939

29. dCTP deaminase, EC 3.5.4.13
   dCTP + H2O + H+ -> dUTP + Ammonium  (cytoplasm)
   Genes: WP_004151145.1 or HK38_RS14285
   Rhea 22683; KEGG R02325; MetaNetX MNXR97201

30. adenylate kinase (dUTP)
   AMP + dUTP <-> ADP + dUDP  (cytoplasm)
   Genes: 1284820.3.4726_17.peg

31. Nucleoside-Diphosphate Kinase (ATP:dUDP), EC 2.7.4.6
   ATP + dUDP <-> ADP + dUTP  (cytoplasm)
   Genes: HK38_RS22605 or WP_004144312.1
   Rhea 28585; KEGG R02331; MetaNetX MNXR101938

32. ATP:dUMP Phosphotransferase, EC 3.2.1.18
   ATP + dUMP <-> ADP + dUDP  (cytoplasm)
   Genes: WP_002922664.1 or HK38_RS09560 or HK38_RS26805
   MetaNetX MNXR70065

33. UTPcytidine 5-phosphotransferase, EC 2.7.1.48
   Cytidine + UTP -> CMP + H+ + UDP  (cytoplasm)
   Genes: HK38_RS14280 or WP_002912442.1 or HK38_RS19660 or WP_004151082.1
   MetaNetX MNXR73672

34. Nucleoside-Diphosphate Kinase (ATP:UDP), EC 2.7.4.6
   ATP + UDP <-> ADP + UTP  (cytoplasm)
   Genes: 1284820.3.917_16.peg
   Rhea 25101; KEGG R00156; MetaNetX MNXR101935

35. ribonucleoside-triphosphate reductase (UTP), EC 1.17.4.2
   Reduced thioredoxin + UTP -> dUTP + H2O + Oxidized thioredoxin  (cytoplasm)
   Genes: HK38_RS23835
   KEGG R02023; MetaNetX MNXR104079

36. Uridine triphosphate:AMP phosphotransferase, EC 2.7.4.10
   AMP + UTP <-> ADP + UDP  (cytoplasm)
   Genes: 1284820.3.4726_17.peg
   MetaNetX MNXR73615

37. Ribonucleoside-Diphosphate Reductase (CDP), EC 1.17.4.1
   CDP + Reduced thioredoxin -> dCDP + H2O + Oxidized thioredoxin  (cytoplasm)
   Genes: HK38_RS13665 or (HK38_RS02445 and HK38_RS02455 and HK38_RS02450) or HK38_RS13670
   KEGG R02024; MetaNetX MNXR104064

38. Deoxyguanylate Kinase (dGMP:ATP), EC 2.7.4.12, 2.7.4.13, 2.7.4.8
   ATP + dGMP <-> ADP + dGDP  (cytoplasm)
   Genes: HK38_RS09560 or HK38_RS26805 or WP_002922664.1 or HK38_RS09560 or HK38_RS26805 or WP_002922664.1
   Rhea 12700; KEGG R02090; MetaNetX MNXR97320

39. adenylate kinase (dGTP)
   AMP + dGTP <-> ADP + dGDP  (cytoplasm)
   Genes: 1284820.3.4726_17.peg

40. Nucleoside-Diphosphate Kinase (ATP:dGDP), EC 2.7.4.6
   ATP + dGDP <-> ADP + dGTP  (cytoplasm)
   Genes: HK38_RS22605 or WP_004144312.1
   Rhea 27693; KEGG R01857; MetaNetX MNXR96118

41. Deoxyuridine Kinase (ATP:Deoxyuridine), EC 2.7.1.145, 2.7.1.21
   ATP + Deoxyuridine -> ADP + dUMP + H+  (cytoplasm)
   Genes: WP_002910100.1 or HK38_RS13170 or WP_002915158.1
   Rhea 28209; KEGG R02099; MetaNetX MNXR97817

42. Thymidylate Synthase, EC 2.1.1.45
   dUMP + 5,10-Methylenetetrahydrofolate -> 7,8-Dihydrofolate + dTMP  (cytoplasm)
   Genes: 1284820.3.5023_20.peg
   KEGG R02101; MetaNetX MNXR104889

43. DTMP Kinase, EC 2.7.4.12, 2.7.4.13, 2.7.4.9
   ATP + dTMP -> ADP + dTDP  (cytoplasm)
   Genes: WP_002900674.1 or HK38_RS05545
   Rhea 13520; KEGG R02094; MetaNetX MNXR97804

44. adenylate kinase (dTTP)
   AMP + dTTP <-> ADP + dTDP  (cytoplasm)
   Genes: 1284820.3.4726_17.peg

45. Nucleoside-Diphosphate Kinase (ATP:dTDP), EC 2.7.4.6
   ATP + dTDP <-> ADP + dTTP  (cytoplasm)
   Genes: HK38_RS22605 or WP_004144312.1
   Rhea 27685; KEGG R02093; MetaNetX MNXR101937

46. Deoxyuridine Phosphorylase, EC 2.4.2.1, 2.4.2.2, 2.4.2.3, 2.4.2.4
   Deoxyuridine + phosphate <-> 2-Deoxy-D-ribose 1-phosphate + uracil  (cytoplasm)
   Genes: HK38_RS24940 or WP_002887789.1
   Rhea 22827; KEGG R02484; MetaNetX MNXR97818

47. guanosine-5-triphosphate,3-diphosphate diphosphatase, EC 3.6.1.40
   Guanosine 3-diphosphate 5-triphosphate + H2O -> H+ + phosphate + Guanosine 3,5-bis(diphosphate)  (cytoplasm)
   Genes: HK38_RS21595 or WP_002883220.1
   MetaNetX MNXR69191

48. guanosine-3,5-bis(diphosphate) 3-diphosphatase, EC 3.1.7.2
   H2O + Guanosine 3,5-bis(diphosphate) -> GDP + Diphosphate  (cytoplasm)
   Genes: HK38_RS26815 or HK38_RS07170
   MetaNetX MNXR69771

49. Inosine hydrolase, EC 3.2.2.8
   H2O + Inosine -> Hypoxanthine + D-ribose  (cytoplasm)
   Genes: HK38_RS04980 or HK38_RS25150
   MetaNetX MNXR69281

50. Nucleoside-Diphosphate Kinase (ATP:GDP), EC 2.7.4.6
   ATP + GDP <-> ADP + GTP  (cytoplasm)
   Genes: HK38_RS22605 or WP_004144312.1
   Rhea 27689; KEGG R00330; MetaNetX MNXR96119

51. Nucleoside-Diphosphate Kinase (ATP:DIDP), EC 2.7.4.6
   ATP + dIDP <-> ADP + dITP(4-)  (cytoplasm)
   Genes: WP_004144312.1
   Rhea 30942; KEGG R03530; MetaNetX MNXR101934

52. ATP:nucleoside-phosphate phosphotransferase
   ATP + Nucleoside phosphate <-> ADP + Nucleoside diphosphate  (cytoplasm)
   Genes: WP_002922664.1 or HK38_RS09560 or HK38_RS26805

53. 5-Nucleotidase (dAMP), EC 3.1.3.5, 3.1.3.89
   dAMP(2-) + H2O -> 2-deoxyadenosine + phosphate  (cytoplasm)
   Genes: HK38_RS20205 or HK38_RS03830
   Rhea 29374; KEGG R02088; MetaNetX MNXR102036

54. Deoxyadenosine Deaminase, EC 3.5.4.4
   2-deoxyadenosine + H2O + H+ -> Deoxyinosine + Ammonium  (cytoplasm)
   Genes: HK38_RS05225 or WP_004151209.1
   Rhea 28193; KEGG R02556; MetaNetX MNXR97076

55. 5-Nucleotidase (AMP), EC 3.1.3.5
   AMP + H2O -> Adenosine + phosphate  (cytoplasm)
   Genes: HK38_RS03830 or HK38_RS20205
   Rhea 29378; KEGG R00183; MetaNetX MNXR102037

56. Adenosine Kinase, EC 2.7.1.20, 2.7.1.74
   Adenosine + ATP -> ADP + AMP + H+  (cytoplasm)
   Genes: WP_002888649.1 or HK38_RS25575
   Rhea 20827; KEGG R00185; MetaNetX MNXR95456

57. 5-Nucleotidase (dGMP), EC 3.1.3.5, 3.1.3.89
   dGMP + H2O -> Deoxyguanosine + phosphate  (cytoplasm)
   Genes: HK38_RS20205 or HK38_RS03830
   Rhea 29382; KEGG R01968; MetaNetX MNXR102038

58. 3, 5-Cyclic-Nucleotide Phosphodiesterase, EC 3.1.4.17, 3.1.4.35
   3,5-cyclic GMP(1-) + H2O -> GMP + H+  (cytoplasm)
   Genes: HK38_RS12445 or HK38_RS15210
   Rhea 16960; KEGG R01234; MetaNetX MNXR100078

59. Guanylate Kinase (GMP:ATP), EC 2.7.4.8
   ATP + GMP <-> ADP + GDP  (cytoplasm)
   Genes: WP_002922664.1 or HK38_RS26805 or HK38_RS09560 or HK38_RS26805 or HK38_RS09560 or WP_002922664.1
   Rhea 20783; KEGG R00332; MetaNetX MNXR100144

60. guanylate kinase (GMPdATP), EC 2.7.4.8
   dATP + GMP <-> dADP + GDP  (cytoplasm)
   Genes: WP_002922664.1 or HK38_RS26805 or HK38_RS09560
   MetaNetX MNXR69139

61. adenylate kinase (dATP)
   AMP + dATP <-> ADP + dADP  (cytoplasm)
   Genes: 1284820.3.4726_17.peg

62. Nucleoside-Diphosphate Kinase (ATP:dADP), EC 2.7.4.6
   ATP + dADP <-> ADP + dATP  (cytoplasm)
   Genes: HK38_RS22605 or WP_004144312.1
   Rhea 27677; KEGG R01137; MetaNetX MNXR101940

63. ATP:AMP Phosphotransferase Ec:2.7.4.11
   ATP + dAMP(2-) <-> ADP + dADP  (cytoplasm)
   Genes: HK38_RS03865 or WP_004151218.1 or WP_002892184.1
   MetaNetX MNXR68634

64. GMP Reductase, EC 1.7.1.7
   GMP + 2 H+ + NADPH -> IMP + NADP+ + Ammonium  (cytoplasm)
   Genes: 1284820.3.303.peg
   Rhea 17188; KEGG R01134; MetaNetX MNXR100382

65. Adenylosuccinate Synthase, EC 6.3.4.4
   L-aspartate + GTP + IMP -> N6-(1,2-Dicarboxyethyl)-AMP + GDP + 2 H+ + phosphate  (cytoplasm)
   Genes: 1284820.3.3079.peg
   Rhea 15756; KEGG R01135; MetaNetX MNXR95495

66. IMP Dehydrogenase, EC 1.1.1.205
   H2O + IMP + NAD+ -> H+ + NADH + Xanthosine 5-phosphate  (cytoplasm)
   Genes: 1284820.3.905_19.peg
   Rhea 11711; KEGG R01130; MetaNetX MNXR100830

67. GMP Synthase, EC 6.3.5.2
   ATP + L-glutamine + H2O + Xanthosine 5-phosphate -> AMP + L-glutamate + GMP + 2 H+ + Diphosphate  (cytoplasm)
   Genes: 1284820.3.906_17.peg
   Rhea 11683; KEGG R01231; MetaNetX MNXR100384

68. 5-Nucleotidase (GMP), EC 3.1.3.5
   GMP + H2O -> Guanosine + phosphate  (cytoplasm)
   Genes: HK38_RS20205 or HK38_RS03830
   Rhea 27717; KEGG R01227; MetaNetX MNXR100381

69. Guanosine ribohydrolase, EC 3.2.2.1
   Guanosine + H2O -> Guanine + D-ribose  (cytoplasm)
   Genes: HK38_RS25150 or HK38_RS04980
   MetaNetX MNXR69180

70. guanosine kinase, EC 2.7.1.73
   ATP + Guanosine -> ADP + GMP + H+  (cytoplasm)
   Genes: HK38_RS03855
   MetaNetX MNXR2817

71. Guanosine Aminohydrolase, EC 3.5.4.15
   Guanosine + H2O + H+ <-> Ammonium + xanthosine  (cytoplasm)
   Genes: HK38_RS14420
   KEGG R02145; MetaNetX MNXR105466

72. Xanthosine hydrolase, EC 3.2.2.8
   H2O + xanthosine -> D-ribose + Xanthine  (cytoplasm)
   Genes: HK38_RS04980 or HK38_RS25150
   MetaNetX MNXR70077

73. 5-Nucleotidase (XMP), EC 3.1.3.5
   H2O + Xanthosine 5-phosphate -> phosphate + xanthosine  (cytoplasm)
   Genes: HK38_RS20205 or HK38_RS03830
   Rhea 28533; KEGG R02719; MetaNetX MNXR102029

74. Ribonucleoside-Diphosphate Reductase (ADP), EC 1.17.4.1
   ADP + Reduced thioredoxin -> dADP + H2O + Oxidized thioredoxin  (cytoplasm)
   Genes: HK38_RS13665 or (HK38_RS02445 and HK38_RS02455 and HK38_RS02450) or HK38_RS13670
   KEGG R02017; MetaNetX MNXR104060

75. Ribonucleoside-Diphosphate Reductase (GDP), EC 1.17.4.1
   GDP + Reduced thioredoxin -> dGDP + H2O + Oxidized thioredoxin  (cytoplasm)
   Genes: HK38_RS13665 or (HK38_RS02445 and HK38_RS02450 and HK38_RS02455) or HK38_RS13670
   KEGG R02019; MetaNetX MNXR104062

76. Ribonucleoside-Diphosphate Reductase (UDP), EC 1.17.4.1
   Reduced thioredoxin + UDP -> dUDP + H2O + Oxidized thioredoxin  (cytoplasm)
   Genes: HK38_RS13665 or (HK38_RS02450 and HK38_RS02455 and HK38_RS02445) or HK38_RS13670
   KEGG R02018; MetaNetX MNXR104066

77. ribonucleoside-triphosphate reductase (ATP), EC 1.17.4.2
   ATP + Reduced thioredoxin -> dATP + H2O + Oxidized thioredoxin  (cytoplasm)
   Genes: HK38_RS23835
   KEGG R02014; MetaNetX MNXR104070

78. ribonucleoside-triphosphate reductase (GTP), EC 1.17.4.2
   GTP + Reduced thioredoxin -> dGTP + H2O + Oxidized thioredoxin  (cytoplasm)
   Genes: HK38_RS23835
   KEGG R02020; MetaNetX MNXR104073

79. Sulfate Adenylyltransferase, EC 2.7.7.4
   ATP + H+ + sulfate -> 5-adenylyl sulfate(2-) + Diphosphate  (cytoplasm)
   Genes: 1284820.3.4037_9.peg or 1284820.3.4038_10.peg
   KEGG R00529; MetaNetX MNXR104240

80. Adenylyl-Sulfate Kinase, EC 2.7.1.25
   5-adenylyl sulfate(2-) + ATP -> ADP + H+ + Phosphoadenosine phosphosulfate  (cytoplasm)
   Genes: 1284820.3.4036.peg
   Rhea 24155; KEGG R00509; MetaNetX MNXR95159

81. Thymidine Kinase (ATP:Thymidine), EC 2.7.1.145, 2.7.1.21
   ATP + Thymidine -> ADP + dTMP + H+  (cytoplasm)
   Genes: HK38_RS13170 or WP_002910100.1 or WP_002915158.1
   KEGG R01567; MetaNetX MNXR104885

82. UMP Kinase, EC 2.7.4.14, 2.7.4.22, 2.7.4.4
   ATP + UMP <-> ADP + UDP  (cytoplasm)
   Genes: WP_002892184.1 or WP_004151218.1 or HK38_RS03865 or WP_002922664.1 or HK38_RS09560 or HK38_RS26805
   KEGG R00158; MetaNetX MNXR105118

83. ITPcytidine 5-phosphotransferase, EC 2.7.4.14
   Cytidine + ITP(3-) -> CMP + H+ + IDP(3-)  (cytoplasm)
   Genes: WP_002898160.1 or HK38_RS11680 or WP_004151082.1 or HK38_RS19660
   MetaNetX MNXR73711

84. Nucleoside-Diphosphate Kinase (ATP:IDP), EC 2.7.4.6
   ATP + IDP(3-) <-> ADP + ITP(3-)  (cytoplasm)
   Genes: HK38_RS22605 or WP_004144312.1
   Rhea 30350; KEGG R00722; MetaNetX MNXR101941

Genes: HK38_RS12065, WP_002886704.1, WP_002912741.1, HK38_RS14100, 1284820.3.4726_17.peg, WP_004151218.1, HK38_RS03865, WP_002892184.1, HK38_RS15140, WP_002883383.1, HK38_RS21470, WP_002888649.1, HK38_RS25575, HK38_RS15200, WP_002922970.1, 1284820.3.4036.peg, 1284820.3.3079.peg, WP_004148975.1, HK38_RS14535, HK38_RS25265, HK38_RS12070, HK38_RS15210, HK38_RS12445, HK38_RS07180, HK38_RS05930, WP_004144895.1, HK38_RS03295, HK38_RS14280, WP_002912442.1, HK38_RS19660, WP_004151082.1, WP_002898160.1, HK38_RS11680, HK38_RS05225, WP_004151209.1, WP_004151145.1, HK38_RS14285, HK38_RS09560, HK38_RS26805, WP_002922664.1, WP_002900674.1, HK38_RS05545, WP_002910100.1, HK38_RS13170, WP_002915158.1, HK38_RS24940, WP_002887789.1, 1284820.3.303.peg, 1284820.3.906_17.peg, HK38_RS25150, HK38_RS04980, HK38_RS03855, HK38_RS21595, WP_002883220.1, 1284820.3.905_19.peg, HK38_RS22605, WP_004144312.1, 1284820.3.917_16.peg, HK38_RS20205, HK38_RS03830, HK38_RS26815, HK38_RS07170, HK38_RS13665, HK38_RS02445, HK38_RS02455, HK38_RS02450, HK38_RS13670, HK38_RS23835, 1284820.3.4037_9.peg, 1284820.3.4038_10.peg, 1284820.3.5023_20.peg, HK38_RS14420